ethylbenzene degradation (anaerobic) in an organism or community that the file does not name
Subsystem of TRUNC_070 (petemeng/metagenomics-best-practices), a genome-scale metabolic model of an organism or community that the file does not name. It holds 19 reactions and 2 genes.

1. Succinyl-CoA:acetyl-CoA C-acyltransferase, EC 2.3.1.16, 2.3.1.9
   CoA + 3-Oxoadipyl-CoA → Acetyl-CoA + Succinyl-CoA  (cytosol)
   Genes: TRUNC_070__k141_18579_16 or TRUNC_070__k141_56029_11

2. acetyl-CoA:propanoyl-CoA 2-C-acetyltransferase, EC 2.3.1.16, 2.3.1.9
   Acetyl-CoA + Propionyl-CoA ⇌ CoA + 2-Methylacetoacetyl-CoA  (cytosol)
   Genes: TRUNC_070__k141_18579_16 or TRUNC_070__k141_56029_11

3. butanoyl-CoA:acetyl-CoA C-butanoyltransferase, EC 2.3.1.16, 2.3.1.9
   Acetyl-CoA + Butyryl-CoA ⇌ CoA + 3-Oxohexanoyl-CoA  (cytosol)
   Genes: TRUNC_070__k141_18579_16 or TRUNC_070__k141_56029_11

4. Octanoyl-CoA:acetyl-CoA C-acyltransferase, EC 2.3.1.16, 2.3.1.9
   Acetyl-CoA + Octanoyl-CoA ⇌ CoA + 3-Oxodecanoyl-CoA  (cytosol)
   Genes: TRUNC_070__k141_18579_16 or TRUNC_070__k141_56029_11

5. myristoyl-CoA:acetylCoA C-myristoyltransferase, EC 2.3.1.16, 2.3.1.9
   Acetyl-CoA + Myristoyl-CoA ⇌ CoA + 3-Oxopalmitoyl-CoA  (cytosol)
   Genes: TRUNC_070__k141_18579_16 or TRUNC_070__k141_56029_11

6. Decanoyl-CoA:acetyl-CoA C-acyltransferase, EC 2.3.1.16, 2.3.1.9
   Acetyl-CoA + Decanoyl-CoA ⇌ CoA + 3-Oxododecanoyl-CoA  (cytosol)
   Genes: TRUNC_070__k141_18579_16 or TRUNC_070__k141_56029_11

7. Hexanoyl-CoA:acetyl-CoA C-acyltransferase, EC 2.3.1.16, 2.3.1.9
   Acetyl-CoA + Hexanoyl-CoA ⇌ CoA + 3-Oxooctanoyl-CoA  (cytosol)
   Genes: TRUNC_070__k141_18579_16 or TRUNC_070__k141_56029_11

8. rxn03796, EC 2.3.1.16, 2.3.1.9
   CoA + Benzoyl acetyl-CoA ⇌ H+ + Acetyl-CoA + Benzoyl-CoA  (cytosol)
   Genes: TRUNC_070__k141_18579_16 or TRUNC_070__k141_56029_11

9. Acyl-CoA:acetyl-CoA C-acyltransferase, EC 2.3.1.16, 2.3.1.9
   Acetyl-CoA + Acyl-CoA ⇌ CoA + 3-Oxoacyl-CoA  (cytosol)
   Genes: TRUNC_070__k141_18579_16 or TRUNC_070__k141_56029_11

10. Lauroyl-CoA:acetyl-CoA C-acyltransferase, EC 2.3.1.16, 2.3.1.9
   Acetyl-CoA + Lauroyl-CoA ⇌ CoA + 3-Oxotetradecanoyl-CoA  (cytosol)
   Genes: TRUNC_070__k141_18579_16 or TRUNC_070__k141_56029_11

11. rxn07681, EC 2.3.1.16, 2.3.1.9
   Acetyl-CoA + OPC6-CoA ⇌ CoA + 3-Oxo-OPC8-CoA  (cytosol)
   Genes: TRUNC_070__k141_18579_16 or TRUNC_070__k141_56029_11

12. rxn07685, EC 2.3.1.16, 2.3.1.9
   Acetyl-CoA + OPC4-CoA ⇌ CoA + 3-Oxo-OPC6-CoA  (cytosol)
   Genes: TRUNC_070__k141_18579_16 or TRUNC_070__k141_56029_11

13. rxn07689, EC 2.3.1.16, 2.3.1.9
   Acetyl-CoA + (+)-7-Isojasmonic acid CoA ⇌ CoA + 3-Oxo-OPC4-CoA  (cytosol)
   Genes: TRUNC_070__k141_18579_16 or TRUNC_070__k141_56029_11

14. rxn07727, EC 2.3.1.16, 2.3.1.9
   Acetyl-CoA + (4Z,7Z,10Z,13Z,16Z,19Z)-Docosahexaenoyl-CoA ⇌ CoA + (6Z,9Z,12Z,15Z,18Z,21Z)-3-Oxotetracosahexa-6,9,12,15,18,21-enoyl-CoA  (cytosol)
   Genes: TRUNC_070__k141_18579_16 or TRUNC_070__k141_56029_11

15. rxn07743, EC 2.3.1.16, 2.3.1.9
   Acetyl-CoA + (4Z,7Z,10Z,13Z,16Z)-Docosapentaenoyl-CoA ⇌ CoA + (6Z,9Z,12Z,15Z,18Z)-3-Oxotetracosapenta-6,9,12,15,18-enoyl-CoA  (cytosol)
   Genes: TRUNC_070__k141_18579_16 or TRUNC_070__k141_56029_11

16. 7-methyl-3-oxo-6-octenoyl-CoA:acetyl-CoA C-acyltransferase, EC 2.3.1.16, 2.3.1.9
   CoA + 7-Methyl-3-oxo-6-octenoyl-CoA ⇌ Acetyl-CoA + 5-Methylhex-4-enoyl-CoA  (cytosol)
   Genes: TRUNC_070__k141_18579_16 or TRUNC_070__k141_56029_11

17. 3-methylcrotonyl-CoA:acetyl-CoA C-acyltransferase, EC 2.3.1.16, 2.3.1.9
   CoA + 5-Methyl-3-oxo-4-hexenoyl-CoA ⇌ H+ + Acetyl-CoA + Dimethylacryloyl-CoA  (cytosol)
   Genes: TRUNC_070__k141_18579_16 or TRUNC_070__k141_56029_11

18. acetyl-CoA C-acyltransferase, putative / 3-ketoacyl-CoA thiolase, putative, EC 2.3.1.16, 2.3.1.9
   CoA + 3alpha,7alpha-Dihydroxy-5beta-24-oxocholestanoyl-CoA → Propionyl-CoA + Chenodeoxyglycocholoyl-CoA  (cytosol)
   Genes: TRUNC_070__k141_18579_16 or TRUNC_070__k141_56029_11

19. 3-ketoacyl-CoA thiolase, EC 2.3.1.16, 2.3.1.9
   CoA + 3-Oxostearoyl-CoA → H+ + Acetyl-CoA + Palmitoyl-CoA  (cytosol)
   Genes: TRUNC_070__k141_18579_16 or TRUNC_070__k141_56029_11

Genes: TRUNC_070__k141_18579_16, TRUNC_070__k141_56029_11